A KEGG organism pathway
Organism: Flavobacterium litorale (Prokaryotes > Bacteria > Bacteroidota > Flavobacterium) (part 3 of 5)
Derived from the reference map by orthology, which does not show that the pathway is active here.

## Reaction sequence 32
(9) Demethylmenaquinol <=> Menaquinol. Demethylmenaquinol + S-Adenosyl-L-methionine <=> Menaquinol + S-Adenosyl-L-homocysteine (R09736, EC 2.1.1.163). Catalysed by demethylmenaquinone methyltransferase / 2-methoxy-6-polyprenyl-1,4-benzoquinol methylase: ubiE (K1I41_05980).

## Reaction sequence 33 (genes listed for only part of it)
(1) L-Tryptophan <=> L-Formylkynurenine. L-Tryptophan + Oxygen <=> L-Formylkynurenine (R00678, EC 1.13.11.11). Catalysed by tryptophan 2,3-dioxygenase: K1I41_03115.
(2) L-Formylkynurenine <=> L-Kynurenine. Reaction R01959. No gene is listed for this step.
(3) L-Kynurenine <=> 3-Hydroxy-L-kynurenine. L-Kynurenine + Oxygen + NADPH + H+ <=> 3-Hydroxy-L-kynurenine + NADP+ + H2O (R01960, EC 1.14.13.9). Catalysed by kynurenine 3-monooxygenase: K1I41_01335.
(4) 3-Hydroxy-L-kynurenine <=> 3-Hydroxyanthranilate. 3-Hydroxy-L-kynurenine + H2O <=> 3-Hydroxyanthranilate + L-Alanine (R02668, EC 3.7.1.3). Catalysed by kynureninase: kynU (K1I41_06185).
(5) 3-Hydroxyanthranilate <=> 2-Amino-3-carboxymuconate semialdehyde. 3-Hydroxyanthranilate + Oxygen <=> 2-Amino-3-carboxymuconate semialdehyde (R02665, EC 1.13.11.6). Catalysed by 3-hydroxyanthranilate 3,4-dioxygenase: K1I41_03600.
(6) 2-Amino-3-carboxymuconate semialdehyde <=> Quinolinate. Quinolinate + H2O <=> 2-Amino-3-carboxymuconate semialdehyde (R04293). Non-enzymatic.
(7) Quinolinate <=> Nicotinate D-ribonucleotide. Nicotinate D-ribonucleotide + Diphosphate + CO2 <=> Quinolinate + 5-Phospho-alpha-D-ribose 1-diphosphate (R03348, EC 2.4.2.19). Catalysed by nicotinate-nucleotide pyrophosphorylase (carboxylating): nadC (K1I41_11070).
(8) Nicotinate D-ribonucleotide <=> Deamino-NAD+. ATP + Nicotinate D-ribonucleotide <=> Diphosphate + Deamino-NAD+ (R03005, EC 2.7.7.18). Catalysed by nicotinate-nucleotide adenylyltransferase: K1I41_03440.
(9) Deamino-NAD+ <=> NAD+. ATP + Deamino-NAD+ + Ammonia <=> AMP + Diphosphate + NAD+ (R00189, EC 6.3.1.5). Catalysed by NAD+ synthase: nadE (K1I41_01445).

## Reaction sequence 34
(1) L-Glutamine <=> Carbamoyl phosphate. 2 ATP + L-Glutamine + HCO3- + H2O <=> 2 ADP + Orthophosphate + L-Glutamate + Carbamoyl phosphate (R00575, EC 6.3.5.5). Catalysed by carbamoyl-phosphate synthase large subunit: carB (K1I41_11820); carbamoyl-phosphate synthase small subunit: carA (K1I41_06735).
(2) Carbamoyl phosphate <=> N-Carbamoyl-L-aspartate. Carbamoyl phosphate + L-Aspartate <=> Orthophosphate + N-Carbamoyl-L-aspartate (R01397, EC 2.1.3.2). Catalysed by aspartate carbamoyltransferase catalytic subunit: K1I41_09380.
(3) N-Carbamoyl-L-aspartate <=> (S)-Dihydroorotate. (S)-Dihydroorotate + H2O <=> N-Carbamoyl-L-aspartate (R01993, EC 3.5.2.3). Catalysed by dihydroorotase: K1I41_05285, K1I41_09895.
(4) (S)-Dihydroorotate <=> Orotate. (S)-Dihydroorotate + Quinone <=> Orotate + Hydroquinone (R01868, EC 1.3.5.2). Catalysed by dihydroorotate dehydrogenase: K1I41_09710.
(5) Orotate + 5-Phospho-alpha-D-ribose 1-diphosphate <=> Orotidine 5'-phosphate. Orotidine 5'-phosphate + Diphosphate <=> Orotate + 5-Phospho-alpha-D-ribose 1-diphosphate (R01870, EC 2.4.2.10). Catalysed by orotate phosphoribosyltransferase: pyrE (K1I41_08125).
(6) Orotidine 5'-phosphate <=> UMP. Orotidine 5'-phosphate <=> UMP + CO2 (R00965, EC 4.1.1.23). Catalysed by orotidine-5'-phosphate decarboxylase: pyrF (K1I41_07675).

## Reaction sequence 35 (genes listed for only part of it)
(1) Malonyl-[acyl-carrier protein] <=> Malonyl-[acp] methyl ester. Reaction R09543. No gene is listed for this step.
(2) Malonyl-[acp] methyl ester <=> 3-Ketoglutaryl-[acp] methyl ester. Malonyl-[acp] methyl ester + Malonyl-[acyl-carrier protein] <=> 3-Ketoglutaryl-[acp] methyl ester + CO2 + Acyl-carrier protein (R10115, EC 2.3.1.179). Catalysed by 3-oxoacyl-[acyl-carrier-protein] synthase II: fabF.
(3) 3-Ketoglutaryl-[acp] methyl ester <=> 3-Hydroxyglutaryl-[acp] methyl ester. 3-Ketoglutaryl-[acp] methyl ester + NADPH + H+ <=> 3-Hydroxyglutaryl-[acp] methyl ester + NADP+ (R10116, EC 1.1.1.100). Catalysed by 3-oxoacyl-[acyl-carrier protein] reductase: fabG.
(4) 3-Hydroxyglutaryl-[acp] methyl ester <=> Enoylglutaryl-[acp] methyl ester. Reaction R10117. No gene is listed for this step.
(5) Enoylglutaryl-[acp] methyl ester <=> Glutaryl-[acp] methyl ester. Enoylglutaryl-[acp] methyl ester + NADPH + H+ <=> Glutaryl-[acp] methyl ester + NADP+ (R10118, EC 1.3.1.10). Catalysed by enoyl-[acyl-carrier protein] reductase I: K1I41_11015.
(6) Glutaryl-[acp] methyl ester <=> 3-Ketopimeloyl-[acp] methyl ester. Glutaryl-[acp] methyl ester + Malonyl-[acyl-carrier protein] <=> 3-Ketopimeloyl-[acp] methyl ester + CO2 + Acyl-carrier protein (R10119, EC 2.3.1.179). Catalysed by 3-oxoacyl-[acyl-carrier-protein] synthase II: fabF.
(7) 3-Ketopimeloyl-[acp] methyl ester <=> 3-Hydroxypimeloyl-[acp] methyl ester. 3-Ketopimeloyl-[acp] methyl ester + NADPH + H+ <=> 3-Hydroxypimeloyl-[acp] methyl ester + NADP+ (R10120, EC 1.1.1.100). Catalysed by 3-oxoacyl-[acyl-carrier protein] reductase: fabG.
(8) 3-Hydroxypimeloyl-[acp] methyl ester <=> Enoylpimeloyl-[acp] methyl ester. Reaction R10121. No gene is listed for this step.
(9) Enoylpimeloyl-[acp] methyl ester <=> Pimeloyl-[acyl-carrier protein] methyl ester. Enoylpimeloyl-[acp] methyl ester + NADPH + H+ <=> Pimeloyl-[acyl-carrier protein] methyl ester + NADP+ (R10122, EC 1.3.1.10). Catalysed by enoyl-[acyl-carrier protein] reductase I: K1I41_11015.
(10) Pimeloyl-[acyl-carrier protein] methyl ester <=> Pimeloyl-[acyl-carrier protein]. Reaction R09725. No gene is listed for this step.

## Reaction sequence 36 (genes listed for only part of it)
(1) GTP <=> Formamidopyrimidine nucleoside triphosphate. Reaction R00428 (folE), as in step 1 of reaction sequence 27.
(2) Formamidopyrimidine nucleoside triphosphate <=> 2,5-Diaminopyrimidine nucleoside triphosphate. Reaction R05046 (folE), as in step 2 of reaction sequence 27.
(3) 2,5-Diaminopyrimidine nucleoside triphosphate <=> 2,5-Diamino-6-(5'-triphosphoryl-3',4'-trihydroxy-2'-oxopentyl)-amino-4-oxopyrimidine. Reaction R05048 (folE), as in step 3 of reaction sequence 27.
(4) 2,5-Diamino-6-(5'-triphosphoryl-3',4'-trihydroxy-2'-oxopentyl)-amino-4-oxopyrimidine <=> 7,8-Dihydroneopterin 3'-triphosphate. Reaction R04639 (folE), as in step 4 of reaction sequence 27.
(5) 7,8-Dihydroneopterin 3'-triphosphate <=> 6-Carboxy-5,6,7,8-tetrahydropterin. 7,8-Dihydroneopterin 3'-triphosphate + H2O <=> 6-Carboxy-5,6,7,8-tetrahydropterin + Acetaldehyde + Triphosphate (R09959, EC 4.1.2.50). Catalysed by 6-pyruvoyltetrahydropterin/6-carboxytetrahydropterin synthase: K1I41_02365, K1I41_07065.
(6) 6-Carboxy-5,6,7,8-tetrahydropterin <=> 7-Carboxy-7-carbaguanine. 6-Carboxy-5,6,7,8-tetrahydropterin <=> 7-Carboxy-7-carbaguanine + Ammonia (R10002, EC 4.3.99.3). Catalysed by 7-carboxy-7-deazaguanine synthase: K1I41_01295.
(7) 7-Carboxy-7-carbaguanine <=> 7-Cyano-7-carbaguanine. Reaction R09978. No gene is listed for this step.
(8) 7-Cyano-7-carbaguanine <=> 7-Aminomethyl-7-carbaguanine. Reaction R07605. No gene is listed for this step.

## Reaction sequence 37 (genes listed for only part of it)
(1) Phosphoenolpyruvate + D-Erythrose 4-phosphate <=> 2-Dehydro-3-deoxy-D-arabino-heptonate 7-phosphate. Reaction R01826. No gene is listed for this step.
(2) 2-Dehydro-3-deoxy-D-arabino-heptonate 7-phosphate <=> 3-Dehydroquinate. 2-Dehydro-3-deoxy-D-arabino-heptonate 7-phosphate <=> 3-Dehydroquinate + Orthophosphate (R03083, EC 4.2.3.4). Catalysed by 3-dehydroquinate synthase: aroB (K1I41_10155).
(3) 3-Dehydroquinate <=> 3-Dehydroshikimate. 3-Dehydroquinate <=> 3-Dehydroshikimate + H2O (R03084, EC 4.2.1.10). Catalysed by 3-dehydroquinate dehydratase II: aroQ (K1I41_11970).
(4) 3-Dehydroshikimate <=> Shikimate. Reaction R02413. No gene is listed for this step.
(5) Shikimate <=> Shikimate 3-phosphate. ATP + Shikimate <=> ADP + Shikimate 3-phosphate (R02412, EC 2.7.1.71). Catalysed by shikimate kinase: K1I41_07405.
(6) Shikimate 3-phosphate <=> 5-O-(1-Carboxyvinyl)-3-phosphoshikimate. Phosphoenolpyruvate + Shikimate 3-phosphate <=> Orthophosphate + 5-O-(1-Carboxyvinyl)-3-phosphoshikimate (R03460, EC 2.5.1.19). Catalysed by 3-phosphoshikimate 1-carboxyvinyltransferase: K1I41_06175.
(7) 5-O-(1-Carboxyvinyl)-3-phosphoshikimate <=> Chorismate. 5-O-(1-Carboxyvinyl)-3-phosphoshikimate <=> Chorismate + Orthophosphate (R01714, EC 4.2.3.5). Catalysed by chorismate synthase: aroC (K1I41_09145).

## Reaction sequence 38 (genes listed for only part of it)
(1) UDP <=> dUDP. Reaction R02018 (K1I41_02215, K1I41_02220), as in step 7 of reaction sequence 5.
(2) dUDP <=> dUTP. Reaction R02331 (K1I41_00160), as in step 8 of reaction sequence 5.
(3) dUTP <=> dUMP. dUTP + H2O <=> dUMP + Diphosphate (R02100, EC 3.6.1.23). Catalysed by dUTP diphosphatase: dut (K1I41_04180).
(4) dUMP <=> dTMP. dUMP + 5,10-Methylenetetrahydrofolate <=> Dihydrofolate + dTMP (R02101, EC 2.1.1.45). Catalysed by thymidylate synthase: K1I41_06020, K1I41_09215.
(5) dTMP <=> dTDP. Reaction R02094. No gene is listed for this step.
(6) dTDP <=> dTTP. ATP + dTDP <=> ADP + dTTP (R02093, EC 2.7.4.6). Catalysed by nucleoside-diphosphate kinase: K1I41_00160.

## Reaction sequence 39 (genes listed for only part of it)
(1) L-Tyrosine <=> 3-(4-Hydroxyphenyl)pyruvate. L-Tyrosine + 2-Oxoglutarate <=> 3-(4-Hydroxyphenyl)pyruvate + L-Glutamate (R00734, EC 2.6.1.1). Catalysed by aspartate aminotransferase: K1I41_01630, K1I41_08050.
(2) 3-(4-Hydroxyphenyl)pyruvate <=> Homogentisate. 3-(4-Hydroxyphenyl)pyruvate + Oxygen <=> Homogentisate + CO2 (R02521, EC 1.13.11.27). Catalysed by 4-hydroxyphenylpyruvate dioxygenase: hppD (K1I41_03125).
(3) Homogentisate <=> 4-Maleylacetoacetate. Homogentisate + Oxygen <=> 4-Maleylacetoacetate (R02519, EC 1.13.11.5). Catalysed by homogentisate 1,2-dioxygenase: K1I41_03130.
(4) 4-Maleylacetoacetate <=> 4-Fumarylacetoacetate. Reaction R03181. No gene is listed for this step.
(5) 4-Fumarylacetoacetate <=> Acetoacetate + Fumarate. Acetoacetate + Fumarate <=> 4-Fumarylacetoacetate + H2O (R01364, EC 3.7.1.2). Catalysed by fumarylacetoacetase: fahA (K1I41_10890).

## Reaction sequence 40 (genes listed for only part of it)
(1) L-Valine <=> 3-Methyl-2-oxobutanoic acid. L-Valine + 2-Oxoglutarate <=> 3-Methyl-2-oxobutanoic acid + L-Glutamate (R01214, EC 2.6.1.42). Catalysed by branched-chain amino acid aminotransferase: K1I41_11450, K1I41_12295.
(2) 3-Methyl-2-oxobutanoic acid <=> 2-Dehydropantoate. 5,10-Methylenetetrahydrofolate + 3-Methyl-2-oxobutanoic acid + H2O <=> Tetrahydrofolate + 2-Dehydropantoate (R01226, EC 2.1.2.11). Catalysed by 3-methyl-2-oxobutanoate hydroxymethyltransferase: panB (K1I41_10295).
(3) 2-Dehydropantoate <=> (R)-Pantoate. Reaction R02472. No gene is listed for this step.
(4) New starting compound: L-Aspartate <=> beta-Alanine. L-Aspartate <=> beta-Alanine + CO2 (R00489, EC 4.1.1.11). Catalysed by aspartate 1-decarboxylase: K1I41_04645.
(5) (R)-Pantoate + beta-Alanine <=> Pantothenate. ATP + (R)-Pantoate + beta-Alanine <=> AMP + Diphosphate + Pantothenate (R02473, EC 6.3.2.1). Catalysed by pantoate--beta-alanine ligase: panC (K1I41_04640).

## Reaction sequence 41 (genes listed for only part of it)
(1) Acetyl-CoA <=> Acetoacetyl-CoA. 2 Acetyl-CoA <=> CoA + Acetoacetyl-CoA (R00238, EC 2.3.1.16, 2.3.1.9). Catalysed by acetyl-CoA C-acetyltransferase: K1I41_08720; acetyl-CoA acyltransferase: K1I41_11375.
(2) Acetoacetyl-CoA + Acetyl-CoA <=> (S)-3-Hydroxy-3-methylglutaryl-CoA. Reaction R01978. No gene is listed for this step.
(3) (S)-3-Hydroxy-3-methylglutaryl-CoA <=> (R)-Mevalonate. Reaction R02082. No gene is listed for this step.
(4) (R)-Mevalonate <=> (R)-5-Phosphomevalonate. ATP + (R)-Mevalonate <=> ADP + (R)-5-Phosphomevalonate (R02245, EC 2.7.1.36). Catalysed by mevalonate kinase: K1I41_01890.
(5) (R)-5-Phosphomevalonate <=> (R)-5-Diphosphomevalonate. Reaction R03245. No gene is listed for this step.
(6) (R)-5-Diphosphomevalonate <=> Isopentenyl diphosphate. ATP + (R)-5-Diphosphomevalonate <=> ADP + Orthophosphate + Isopentenyl diphosphate + CO2 (R01121, EC 4.1.1.33). Catalysed by diphosphomevalonate decarboxylase: K1I41_01895.
(7) Isopentenyl diphosphate <=> Dimethylallyl diphosphate (R01123, EC 5.3.3.2). Catalysed by isopentenyl-diphosphate Delta-isomerase: idi (K1I41_07060).

## Reaction sequence 42 (genes listed for only part of it)
(1) D-Fructose 6-phosphate <=> D-Glucosamine 6-phosphate. L-Glutamine + D-Fructose 6-phosphate <=> L-Glutamate + D-Glucosamine 6-phosphate (R00768, EC 2.6.1.16). Catalysed by glutamine---fructose-6-phosphate transaminase (isomerizing): glmS (K1I41_04625).
(2) D-Glucosamine 6-phosphate <=> alpha-D-Glucosamine 1-phosphate. Reaction R02060. No gene is listed for this step.
(3) alpha-D-Glucosamine 1-phosphate <=> N-Acetyl-alpha-D-glucosamine 1-phosphate. Reaction R05332. No gene is listed for this step.
(4) N-Acetyl-alpha-D-glucosamine 1-phosphate <=> UDP-N-acetyl-alpha-D-glucosamine. Reaction R00416. No gene is listed for this step.
(5) UDP-N-acetyl-alpha-D-glucosamine <=> UDP-N-acetyl-3-(1-carboxyvinyl)-D-glucosamine. Phosphoenolpyruvate + UDP-N-acetyl-alpha-D-glucosamine <=> UDP-N-acetyl-3-(1-carboxyvinyl)-D-glucosamine + Orthophosphate (R00660, EC 2.5.1.7). Catalysed by UDP-N-acetylglucosamine 1-carboxyvinyltransferase: K1I41_06865, murA (K1I41_12350).
(6) UDP-N-acetyl-3-(1-carboxyvinyl)-D-glucosamine <=> UDP-N-acetylmuramate. UDP-N-acetylmuramate + NAD+ <=> UDP-N-acetyl-3-(1-carboxyvinyl)-D-glucosamine + NADH + H+ (R03191, EC 1.3.1.98). Catalysed by UDP-N-acetylmuramate dehydrogenase: murB (K1I41_00085), murB (K1I41_06880). Alternatively: UDP-N-acetylmuramate + NADP+ <=> UDP-N-acetyl-3-(1-carboxyvinyl)-D-glucosamine + NADPH + H+ (R03192, EC 1.3.1.98). Catalysed by UDP-N-acetylmuramate dehydrogenase: murB.

## Reaction sequence 43 (genes listed for only part of it)
(1) L-Methionine <=> S-Adenosyl-L-methionine. Orthophosphate + Diphosphate + S-Adenosyl-L-methionine <=> ATP + L-Methionine + H2O (R00177, EC 2.5.1.6). Catalysed by S-adenosylmethionine synthetase: metK (K1I41_06085).
(2) S-Adenosyl-L-methionine <=> S-Adenosyl-L-homocysteine. Reaction R04858. No gene is listed for this step.
(3) S-Adenosyl-L-homocysteine <=> L-Homocysteine. S-Adenosyl-L-homocysteine + H2O <=> Adenosine + L-Homocysteine (R00192, EC 3.13.2.1). Catalysed by adenosylhomocysteinase: ahcY (K1I41_02015).
(4) L-Serine + L-Homocysteine <=> L-Cystathionine. L-Serine + L-Homocysteine <=> L-Cystathionine + H2O (R01290, EC 4.2.1.22). Catalysed by cystathionine beta-synthase: K1I41_00815, K1I41_08580.

## Reaction sequence 44 (genes listed for only part of it)
(1) Tetrahydrofolate <=> 5,10-Methylenetetrahydrofolate. 5,10-Methylenetetrahydrofolate + Glycine + H2O <=> Tetrahydrofolate + L-Serine (R00945, EC 2.1.2.1). Catalysed by glycine hydroxymethyltransferase: K1I41_10885.
(2) 5,10-Methylenetetrahydrofolate <=> 5,10-Methenyltetrahydrofolate. 5,10-Methylenetetrahydrofolate + NADP+ <=> 5,10-Methenyltetrahydrofolate + NADPH (R01220, EC 1.5.1.5). Catalysed by methylenetetrahydrofolate dehydrogenase (NADP+) / methenyltetrahydrofolate cyclohydrolase: K1I41_07275.
(3) 5,10-Methenyltetrahydrofolate <=> 10-Formyltetrahydrofolate. 5,10-Methenyltetrahydrofolate + H2O <=> 10-Formyltetrahydrofolate + H+ (R01655, EC 3.5.4.9). Catalysed by methylenetetrahydrofolate dehydrogenase (NADP+) / methenyltetrahydrofolate cyclohydrolase: K1I41_07275.
(4) 10-Formyltetrahydrofolate <=> Tetrahydrofolate. Reaction R00943. No gene is listed for this step.

## Reaction sequence 45
(1) Propanoyl-CoA <=> (S)-Methylmalonyl-CoA. ATP + Propanoyl-CoA + HCO3- <=> ADP + Orthophosphate + (S)-Methylmalonyl-CoA (R01859, EC 6.4.1.3). Catalysed by propionyl-CoA carboxylase beta subunit: K1I41_04935.
(2) (S)-Methylmalonyl-CoA <=> (R)-Methylmalonyl-CoA. (R)-Methylmalonyl-CoA <=> (S)-Methylmalonyl-CoA (R02765, EC 5.1.99.1). Catalysed by methylmalonyl-CoA/ethylmalonyl-CoA epimerase: mce (K1I41_02830).
(3) (R)-Methylmalonyl-CoA <=> Succinyl-CoA (R00833, EC 5.4.99.2). Catalysed by methylmalonyl-CoA mutase: K1I41_00615, scpA (K1I41_00620).

## Reaction sequence 46 (genes listed for only part of it)
(1) 3-Phospho-D-glycerate <=> 3-Phosphonooxypyruvate. 3-Phospho-D-glycerate + NAD+ <=> 3-Phosphonooxypyruvate + NADH + H+ (R01513, EC 1.1.1.95). Catalysed by D-3-phosphoglycerate dehydrogenase / 2-oxoglutarate reductase: K1I41_04695, K1I41_08945.
(2) 3-Phosphonooxypyruvate <=> O-Phospho-L-serine. O-Phospho-L-serine + 2-Oxoglutarate <=> 3-Phosphonooxypyruvate + L-Glutamate (R04173, EC 2.6.1.52). Catalysed by phosphoserine aminotransferase: serC (K1I41_08950).
(3) O-Phospho-L-serine <=> L-Serine. Reaction R00582. No gene is listed for this step.

## Reaction sequence 47 (genes listed for only part of it)
(1) L-Arginine <=> Agmatine. L-Arginine <=> Agmatine + CO2 (R00566, EC 4.1.1.19). Catalysed by arginine decarboxylase: K1I41_10160.
(2) Agmatine <=> Putrescine. Reaction R01157. No gene is listed for this step.
(3) New starting compound: S-Adenosyl-L-methionine <=> S-Adenosylmethioninamine. Reaction R00178. No gene is listed for this step.
(4) S-Adenosylmethioninamine + Putrescine <=> Spermidine. S-Adenosylmethioninamine + Putrescine <=> 5'-Methylthioadenosine + Spermidine (R01920, EC 2.5.1.16). Catalysed by spermidine synthase: K1I41_10200.

## Reaction sequence 48 (genes listed for only part of it)
(1) GMP <=> Guanosine. GMP + H2O <=> Guanosine + Orthophosphate (R01227, EC 3.1.3.5). Catalysed by 5'-nucleotidase: K1I41_11060; 5'/3'-nucleotidase: surE (K1I41_05905).
(2) Guanosine <=> Guanine. Guanosine + Orthophosphate <=> Guanine + alpha-D-Ribose 1-phosphate (R02147, EC 2.4.2.1). Catalysed by purine-nucleoside phosphorylase: K1I41_00120.
(3) Guanine <=> Xanthine. Reaction R01676. No gene is listed for this step.
(4) Xanthine <=> Urate. Reaction R02103 or R02107. No gene is listed for this step.

## Reaction sequence 49 (genes listed for only part of it)
(1) Lycopene <=> delta-Carotene. Reaction R06963. No gene is listed for this step.
(2) delta-Carotene <=> alpha-Carotene (R06962, EC 5.5.1.19). Catalysed by lycopene beta-cyclase: K1I41_04460.
(3) alpha-Carotene <=> Zeinoxanthin. alpha-Carotene + 2 Reduced ferredoxin + H+ + Oxygen <=> Zeinoxanthin + 2 Oxidized ferredoxin + H2O (R07530, EC 1.14.15.24). Catalysed by beta-carotene 3-hydroxylase: K1I41_11710.
(4) Zeinoxanthin <=> Lutein. Reaction R07531. No gene is listed for this step.

## Further reactions
(S)-3-Hydroxyhexadecanoyl-CoA <=> 3-Oxopalmitoyl-CoA. (S)-3-Hydroxyhexadecanoyl-CoA + NAD+ <=> 3-Oxopalmitoyl-CoA + NADH + H+ (R04737, EC 1.1.1.35). Catalysed by 3-hydroxyacyl-CoA dehydrogenase: K1I41_11365.
3-Oxopalmitoyl-CoA <=> Tetradecanoyl-CoA + Acetyl-CoA. Tetradecanoyl-CoA + Acetyl-CoA <=> CoA + 3-Oxopalmitoyl-CoA (R03991, EC 2.3.1.16). Catalysed by acetyl-CoA acyltransferase: K1I41_11375.
(S)-3-Hydroxytetradecanoyl-CoA <=> 3-Oxotetradecanoyl-CoA. (S)-3-Hydroxytetradecanoyl-CoA + NAD+ <=> 3-Oxotetradecanoyl-CoA + NADH (R04739, EC 1.1.1.35). Catalysed by 3-hydroxyacyl-CoA dehydrogenase: K1I41_11365.
3-Oxotetradecanoyl-CoA <=> Lauroyl-CoA + Acetyl-CoA. Lauroyl-CoA + Acetyl-CoA <=> CoA + 3-Oxotetradecanoyl-CoA (R03858, EC 2.3.1.16). Catalysed by acetyl-CoA acyltransferase: K1I41_11375.
(S)-3-Hydroxydodecanoyl-CoA <=> 3-Oxododecanoyl-CoA. (S)-3-Hydroxydodecanoyl-CoA + NAD+ <=> 3-Oxododecanoyl-CoA + NADH + H+ (R04741, EC 1.1.1.35). Catalysed by 3-hydroxyacyl-CoA dehydrogenase: K1I41_11365.
3-Oxododecanoyl-CoA <=> Decanoyl-CoA + Acetyl-CoA. Decanoyl-CoA + Acetyl-CoA <=> CoA + 3-Oxododecanoyl-CoA (R04742, EC 2.3.1.16). Catalysed by acetyl-CoA acyltransferase: K1I41_11375.
(S)-Hydroxydecanoyl-CoA <=> 3-Oxodecanoyl-CoA. (S)-Hydroxydecanoyl-CoA + NAD+ <=> 3-Oxodecanoyl-CoA + NADH + H+ (R04743, EC 1.1.1.35). Catalysed by 3-hydroxyacyl-CoA dehydrogenase: K1I41_11365.
3-Oxodecanoyl-CoA <=> Octanoyl-CoA + Acetyl-CoA. Octanoyl-CoA + Acetyl-CoA <=> CoA + 3-Oxodecanoyl-CoA (R03778, EC 2.3.1.16). Catalysed by acetyl-CoA acyltransferase: K1I41_11375.
(S)-3-Hydroxyoctanoyl-CoA <=> 3-Oxooctanoyl-CoA. (S)-3-Hydroxyoctanoyl-CoA + NAD+ <=> 3-Oxooctanoyl-CoA + NADH + H+ (R04745, EC 1.1.1.35). Catalysed by 3-hydroxyacyl-CoA dehydrogenase: K1I41_11365.
3-Oxooctanoyl-CoA <=> Hexanoyl-CoA + Acetyl-CoA. Hexanoyl-CoA + Acetyl-CoA <=> CoA + 3-Oxooctanoyl-CoA (R04747, EC 2.3.1.16). Catalysed by acetyl-CoA acyltransferase: K1I41_11375.
(S)-Hydroxyhexanoyl-CoA <=> 3-Oxohexanoyl-CoA. (S)-Hydroxyhexanoyl-CoA + NAD+ <=> 3-Oxohexanoyl-CoA + NADH + H+ (R04748, EC 1.1.1.35). Catalysed by 3-hydroxyacyl-CoA dehydrogenase: K1I41_11365.
3-Oxohexanoyl-CoA <=> Butanoyl-CoA + Acetyl-CoA. Acetyl-CoA + Butanoyl-CoA <=> CoA + 3-Oxohexanoyl-CoA (R01177, EC 2.3.1.16, 2.3.1.9). Catalysed by acetyl-CoA C-acetyltransferase: K1I41_08720; acetyl-CoA acyltransferase: K1I41_11375.
Crotonoyl-CoA <=> (S)-3-Hydroxybutanoyl-CoA. (S)-3-Hydroxybutanoyl-CoA <=> Crotonoyl-CoA + H2O (R03026, EC 4.2.1.150). Catalysed by short-chain-enoyl-CoA hydratase: K1I41_04435.
(S)-3-Hydroxybutanoyl-CoA <=> Acetoacetyl-CoA. (S)-3-Hydroxybutanoyl-CoA + NAD+ <=> Acetoacetyl-CoA + NADH + H+ (R01975, EC 1.1.1.35). Catalysed by 3-hydroxyacyl-CoA dehydrogenase: K1I41_11365.
3-Oxopropanoate <=> 3-Hydroxypropanoate. 3-Hydroxypropanoate + NADP+ <=> 3-Oxopropanoate + NADPH + H+ (R09289, EC 1.1.1.-). Catalysed by 3-hydroxy acid dehydrogenase / malonic semialdehyde reductase: K1I41_03540.
3-Oxo-OPC8-CoA <=> OPC6-CoA. OPC6-CoA + Acetyl-CoA <=> CoA + 3-Oxo-OPC8-CoA (R07891, EC 2.3.1.16). Catalysed by acetyl-CoA acyltransferase: K1I41_11375.
3-Oxo-OPC6-CoA <=> OPC4-CoA. OPC4-CoA + Acetyl-CoA <=> CoA + 3-Oxo-OPC6-CoA (R07895, EC 2.3.1.16). Catalysed by acetyl-CoA acyltransferase: K1I41_11375.
3-Oxo-OPC4-CoA <=> (+)-7-Isojasmonic acid CoA. (+)-7-Isojasmonic acid CoA + Acetyl-CoA <=> CoA + 3-Oxo-OPC4-CoA (R07899, EC 2.3.1.16). Catalysed by acetyl-CoA acyltransferase: K1I41_11375.
Pyruvate <=> Phosphoenolpyruvate. ATP + Pyruvate + H2O <=> AMP + Phosphoenolpyruvate + Orthophosphate (R00199, EC 2.7.9.2). Catalysed by pyruvate, water dikinase: ppsA (K1I41_07480).
(2S)-Ethylmalonyl-CoA <=> (2R)-Ethylmalonyl-CoA (R09979, EC 5.1.99.1). Catalysed by methylmalonyl-CoA/ethylmalonyl-CoA epimerase: mce.
2-Oxoglutarate <=> L-Glutamate. L-Glutamate + NADP+ + H2O <=> 2-Oxoglutarate + Ammonia + NADPH + H+ (R00248, EC 1.4.1.4). Catalysed by glutamate dehydrogenase (NADP+): gdhA (K1I41_03410).
D-Erythrose 4-phosphate + Glycerone phosphate <=> Sedoheptulose 1,7-bisphosphate. Sedoheptulose 1,7-bisphosphate <=> Glycerone phosphate + D-Erythrose 4-phosphate (R01829, EC 4.1.2.13). Catalysed by fructose-bisphosphate aldolase, class II: fbaA.
5'-Methylthioadenosine <=> 5-Methylthio-D-ribose. 5'-Methylthioadenosine + H2O <=> Adenine + 5-Methylthio-D-ribose (R01401, EC 3.2.2.9). Catalysed by adenosylhomocysteine nucleosidase: K1I41_09860.
(S)-3-Methyl-2-oxopentanoic acid <=> L-Isoleucine. L-Isoleucine + 2-Oxoglutarate <=> (S)-3-Methyl-2-oxopentanoic acid + L-Glutamate (R02199, EC 2.6.1.42). Catalysed by branched-chain amino acid aminotransferase: K1I41_11450, K1I41_12295.
5-Oxopentanoate <=> Glutarate. 5-Oxopentanoate + NAD+ + H2O <=> Glutarate + NADH + H+ (R02401, EC 1.2.1.20). Catalysed by succinate-semialdehyde dehydrogenase / glutarate-semialdehyde dehydrogenase: K1I41_10515.
Glutaryl-CoA <=> Crotonoyl-CoA. Glutaryl-CoA + Electron-transferring flavoprotein <=> Crotonoyl-CoA + Reduced electron-transferring flavoprotein + CO2 (R02488, EC 1.3.8.6). Catalysed by glutaryl-CoA dehydrogenase: K1I41_05395.
L-2-Aminoadipate 6-semialdehyde <=> L-2-Aminoadipate (R13037). Catalysed by L-aminoadipate-semialdehyde dehydrogenase: K1I41_03590.
alpha-D-Glucose 6-phosphate <=> beta-D-Glucose 6-phosphate (R02739, EC 5.3.1.9). Catalysed by glucose-6-phosphate isomerase: pgi.
2-Phosphoglycolate <=> Glycolate. 2-Phosphoglycolate + H2O <=> Glycolate + Orthophosphate (R01334, EC 3.1.3.18). Catalysed by phosphoglycolate phosphatase: K1I41_01740.
Uridine <=> alpha-D-Ribose 1-phosphate. Uridine + Orthophosphate <=> Uracil + alpha-D-Ribose 1-phosphate (R01876, EC 2.4.2.3). Catalysed by uridine phosphorylase: K1I41_09185.
Thiamin monophosphate <=> Thiamin diphosphate. ATP + Thiamin monophosphate <=> ADP + Thiamin diphosphate (R00617, EC 2.7.4.16). Catalysed by thiamine-monophosphate kinase: thiL (K1I41_02885).
2-Methoxy-6-all-trans-polyprenyl-1,4-benzoquinol <=> 5-Methoxy-2-methyl-3-(all-trans-polyprenyl)benzene-1,4-diol. S-Adenosyl-L-methionine + 2-Methoxy-6-all-trans-polyprenyl-1,4-benzoquinol <=> S-Adenosyl-L-homocysteine + 5-Methoxy-2-methyl-3-(all-trans-polyprenyl)benzene-1,4-diol (R09737, EC 2.1.1.201). Catalysed by demethylmenaquinone methyltransferase / 2-methoxy-6-polyprenyl-1,4-benzoquinol methylase: ubiE.
L-Cystathionine <=> L-Homocysteine. L-Cystathionine + H2O <=> L-Homocysteine + Ammonia + Pyruvate (R01286, EC 4.4.1.13). Catalysed by cysteine-S-conjugate beta-lyase: K1I41_03415.
Cob(II)yrinate a,c diamide <=> Adenosyl cobyrinate a,c diamide. 2 ATP + 2 Cob(II)yrinate a,c diamide + [Reduced NADPH---hemoprotein reductase] <=> 2 Triphosphate + 2 Adenosyl cobyrinate a,c diamide + [Oxidized NADPH---hemoprotein reductase] (R12184, EC 2.5.1.17). Catalysed by cob(I)alamin adenosyltransferase: K1I41_00265.
Phenylacetyl-CoA <=> 2-(1,2-Epoxy-1,2-dihydrophenyl)acetyl-CoA. Phenylacetyl-CoA + Oxygen + NADPH + H+ <=> 2-(1,2-Epoxy-1,2-dihydrophenyl)acetyl-CoA + H2O + NADP+ (R09838, EC 1.14.13.149). Catalysed by ring-1,2-phenylacetyl-CoA epoxidase subunit PaaE: K1I41_04095.
(3S)-3-Hydroxyadipyl-CoA <=> 3-Oxoadipyl-CoA. (3S)-3-Hydroxyadipyl-CoA + NAD+ <=> 3-Oxoadipyl-CoA + NADH + H+ (R06941, EC 1.1.1.157). Catalysed by 3-hydroxybutyryl-CoA dehydrogenase: K1I41_10950.
3-Oxoadipyl-CoA <=> Succinyl-CoA. Succinyl-CoA + Acetyl-CoA <=> CoA + 3-Oxoadipyl-CoA (R00829, EC 2.3.1.16). Catalysed by acetyl-CoA acyltransferase: K1I41_11375.
Coproporphyrin III <=> Fe-coproporphyrin III. Fe-coproporphyrin III + 2 H+ <=> Coproporphyrin III + Fe2+ (R11329, EC 4.99.1.9). Catalysed by protoporphyrin/coproporphyrin ferrochelatase: hemH.
(Z)-But-2-ene-1,2,3-tricarboxylate <=> (2S,3R)-3-Hydroxybutane-1,2,3-tricarboxylate. (2S,3R)-3-Hydroxybutane-1,2,3-tricarboxylate <=> (Z)-But-2-ene-1,2,3-tricarboxylate + H2O (R04425, EC 4.2.1.99). Catalysed by aconitate hydratase A / 2-methylisocitrate dehydratase: K1I41_00555.
L-Leucine <=> 4-Methyl-2-oxopentanoate. L-Leucine + 2-Oxoglutarate <=> 4-Methyl-2-oxopentanoate + L-Glutamate (R01090, EC 2.6.1.42). Catalysed by branched-chain amino acid aminotransferase: K1I41_11450, K1I41_12295.
4-Methyl-2-oxopentanoate + Thiamin diphosphate <=> 3-Methyl-1-hydroxybutyl-ThPP + CO2 (R07601, EC 1.2.4.4). Catalysed by 2-oxoisovalerate dehydrogenase E1 component: K1I41_09275.
3-Methyl-1-hydroxybutyl-ThPP + Enzyme N6-(lipoyl)lysine <=> [Dihydrolipoyllysine-residue (2-methylpropanoyl)transferase] S-(3-methylbutanoyl)dihydrolipoyllysine + Thiamin diphosphate (R07602, EC 1.2.4.4). Catalysed by 2-oxoisovalerate dehydrogenase E1 component: K1I41_09275.
3-Methylcrotonyl-CoA <=> 3-Methylglutaconyl-CoA. ATP + 3-Methylcrotonyl-CoA + HCO3- <=> ADP + Orthophosphate + 3-Methylglutaconyl-CoA (R04138, EC 6.4.1.4). Catalysed by 3-methylcrotonyl-CoA carboxylase beta subunit: K1I41_08535.
(S)-3-Hydroxy-3-methylglutaryl-CoA <=> Acetoacetate. (S)-3-Hydroxy-3-methylglutaryl-CoA <=> Acetyl-CoA + Acetoacetate (R01360, EC 4.1.3.4). Catalysed by hydroxymethylglutaryl-CoA lyase: K1I41_09715.
D-Glyceraldehyde 3-phosphate + Pyruvate <=> 1-Deoxy-D-xylulose 5-phosphate. Pyruvate + D-Glyceraldehyde 3-phosphate <=> 1-Deoxy-D-xylulose 5-phosphate + CO2 (R05636, EC 2.2.1.7). Catalysed by 1-deoxy-D-xylulose-5-phosphate synthase: K1I41_02190.

The pathway described above: Metabolic pathways - Flavobacterium litorale
KEGG pathway flo01100
